gluconeogenesis I in an organism or community that the file does not name
Subsystem of Cecum.out.p_ctg.gfa.seq.fa.len.circular.fa.085 (ParkinsonLab/ChickenGIT_modeling), a genome-scale metabolic model of an organism or community that the file does not name. It holds 13 reactions and 6 genes.

- 2-Phospho-D-glycerate <=> H2O + Phosphoenolpyruvate in the cytosol. 2-phospho-D-glycerate hydro-lyase (phosphoenolpyruvate-forming) (EC 4.2.1.11), encoded by Cecum_out_p_ctg_gfa_seq_fa_len_circular__69664_70872. KEGG R00658; MetaNetX MNXR97932.
- D-glucose-6-phosphate <=> D-fructose-6-phosphate in the cytosol. D-glucose-6-phosphate aldose-ketose-isomerase (EC 5.3.1.9), encoded by Cecum_out_p_ctg_gfa_seq_fa_len_circular__432316_431123. KEGG R00771; MetaNetX MNXR106678.
- beta-D-Glucose 6-phosphate <=> D-fructose-6-phosphate in the cytosol. beta-D-Glucose 6-phosphate ketol-isomerase (EC 5.3.1.9), encoded by Cecum_out_p_ctg_gfa_seq_fa_len_circular__432316_431123.
- D-fructose-1,6-bisphosphate <=> Glyceraldehyde3-phosphate + Glycerone-phosphate in the cytosol. D-fructose-1,6-bisphosphate D-glyceraldehyde-3-phosphate-lyase (glycerone-phosphate-forming) (EC 4.1.2.13, 4.1.2.7), encoded by Cecum_out_p_ctg_gfa_seq_fa_len_circular__1063244_1064089. KEGG R01068; MetaNetX MNXR99459.
- Sedoheptulose 1,7-bisphosphate <=> D-Erythrose4-phosphate + Glycerone-phosphate in the cytosol. Sedoheptulose 1,7-bisphosphate D-glyceraldehyde-3-phosphate-lyase (EC 4.1.2.13, 4.1.2.7), encoded by Cecum_out_p_ctg_gfa_seq_fa_len_circular__1063244_1064089. KEGG R01829; MetaNetX MNXR99461.
- D-fructose-1-phosphate <=> D-Glyceraldehyde + Glycerone-phosphate in the cytosol. D-Fructose 1-phosphate D-glyceraldehyde-3-phosphate-lyase (EC 4.1.2.13, 4.1.2.7), encoded by Cecum_out_p_ctg_gfa_seq_fa_len_circular__1063244_1064089. KEGG R02568; MetaNetX MNXR99460.
- 1,6-di-O-phosphonato-beta-D-fructofuranose <=> Glyceraldehyde3-phosphate + Glycerone-phosphate in the cytosol. beta-D-fructose-1,6-bisphosphate D-glyceraldehyde-3-phosphate-lyase (glycerone-phosphate-forming) (EC 4.1.2.13, 4.1.2.7), encoded by Cecum_out_p_ctg_gfa_seq_fa_len_circular__1063244_1064089.
- Phosphate + NAD + Glyceraldehyde3-phosphate <=> H+ + NADH + 1,3-Bisphospho-D-glycerate in the cytosol. D-Glyceraldehyde-3-phosphate:NAD+ oxidoreductase(phosphorylating) (EC 1.2.1.12), encoded by Cecum_out_p_ctg_gfa_seq_fa_len_circular__881794_880796. KEGG R01061; MetaNetX MNXR100040.
- ATP + 3-Phosphoglycerate <=> ADP + 1,3-Bisphospho-D-glycerate in the cytosol. ATP:3-phospho-D-glycerate 1-phosphotransferase (EC 2.7.2.3), encoded by Cecum_out_p_ctg_gfa_seq_fa_len_circular__880526_879345. KEGG R01512; MetaNetX MNXR102538.
- 2-Phospho-D-glycerate <=> 3-Phosphoglycerate in the cytosol. 2-Phospho-D-glycerate 2,3-phosphomutase (EC 5.4.2.12), encoded by Cecum_out_p_ctg_gfa_seq_fa_len_circular__244227_245723. KEGG R01518; MetaNetX MNXR102547.
- D-glucose-6-phosphate <=> beta-D-Glucose 6-phosphate in the cytosol. alpha-D-Glucose 6-phosphate ketol-isomerase (EC 5.3.1.9), encoded by Cecum_out_p_ctg_gfa_seq_fa_len_circular__432316_431123.
- 3-Phospho-D-erythronate <=> H2O + Phosphoenol-4-deoxy-3-tetrulosonate in the cytosol. 3-Phospho-D-erythronate hydro-lyase (EC 4.2.1.11), encoded by Cecum_out_p_ctg_gfa_seq_fa_len_circular__69664_70872. KEGG R04206; MetaNetX MNXR108733.
- 6-O-phosphonato-alpha-D-glucopyranose <=> 6-O-phosphonato-beta-D-fructofuranose in the cytosol. alpha-D-Glucose 6-phosphate ketol-isomerase (EC 5.3.1.9), encoded by Cecum_out_p_ctg_gfa_seq_fa_len_circular__432316_431123.